AGORA2 Helicobacter pylori GAM80Ai: CoA synthesis
Organism: Helicobacter pylori GAM80Ai
11 reactions and 10 genes.
Reactions are grouped by the subsystem they have in other AGORA2 strains.

- apoprotein + Coenzyme A → acyl carrier protein + proton + adenosine 3,5-bismonophosphate(4-) in the cytoplasm. acyl-carrier protein synthase (EC 2.7.8.7), encoded by HMPREF1426_RS02680.
- 3-methyl-2-oxobutanoate + Water + 5,10-Methylenetetrahydrofolate → 2-Dehydropantoate + 5,6,7,8-Tetrahydrofolate in the cytoplasm. 3-methyl-2-oxobutanoate hydroxymethyltransferase (EC 2.1.2.11), encoded by 1159054.3.1550.peg.
- 2-Dehydropantoate + proton + Nicotinamide adenine dinucleotide phosphate - reduced ⇌ Nicotinamide adenine dinucleotide phosphate + (R)-Pantoate in the cytoplasm. 2 dehydropantoate 2 reductase (EC 1.1.1.169), encoded by WP_001963663.1 or HMPREF1426_RS06120.
- beta-alanine + ATP + (R)-Pantoate → AMP + proton + (R)-Pantothenate + Diphosphate in the cytoplasm. pantothenate synthase (EC 6.3.2.1), encoded by 1159054.3.1268.peg.
- ATP + (R)-Pantothenate → D-4-Phosphopantothenate + ADP + proton in the cytoplasm. Pantothenate Kinase (EC 2.7.1.33), encoded by 1159054.3.1104_9.peg.
- D-4-Phosphopantothenate + ATP + L-cysteine → N-((R)-4-Phosphopantothenoyl)-L-cysteine + AMP + proton + Diphosphate in the cytoplasm. Phosphopantothenate-Cysteine Ligase (EC 6.3.2.-, 6.3.2.5), encoded by HMPREF1426_RS02515.
- N-((R)-4-Phosphopantothenoyl)-L-cysteine + proton → Carbon dioxide + Pantetheine 4-phosphate in the cytoplasm. Phosphopantothenoylcysteine Decarboxylase (EC 4.1.1.36), encoded by 1159054.3.17.peg.
- ATP + proton + Pantetheine 4-phosphate → Dephospho-CoA + Diphosphate in the cytoplasm. Phosphopantetheine Adenylyltransferase (Ec 2.7.7.3), encoded by 1159054.3.562_15.peg.
- ATP + Dephospho-CoA → ADP + Coenzyme A + proton in the cytoplasm. Dephospho Coenzyme A Kinase (EC 2.7.1.24), encoded by 1159054.3.26_12.peg.
- ATP + pantetheine ⇌ ADP + proton + Pantetheine 4-phosphate in the cytoplasm. ATP:Pantothenate 4-Phosphotransferase (EC 2.7.1.33), encoded by 1159054.3.1104_9.peg.
- D-4-Phosphopantothenate + CTP + L-cysteine → N-((R)-4-Phosphopantothenoyl)-L-cysteine + CMP + proton + Diphosphate in the cytoplasm. (R)-4-Phosphopantothenate:L-Cysteine Ligase Ec:6.3.2.5, encoded by 1159054.3.17.peg.

Genes: HMPREF1426_RS02680, 1159054.3.26_12.peg, WP_001963663.1, HMPREF1426_RS06120, 1159054.3.1550.peg, 1159054.3.1268.peg, 1159054.3.1104_9.peg, 1159054.3.17.peg, HMPREF1426_RS02515, 1159054.3.562_15.peg